One subsystem of Results_151012_ethanol_0.25_iMM904_NADcorrected_1127_FTHFLm_g_m_n_c (tlawrence3/Tasmanian-Devil), a genome-scale metabolic model of Saccharomyces cerevisiae S288C: 6 reactions and 1 gene.
The model file names no subsystems; reactions are grouped by the subsystem or pathway that their identifiers have in BiGG, VMH, KEGG or MetaCyc, so a group may be only a fragment of its pathway.

1. 4 amino 5 hydroxymethyl 2 methylpyrimidine synthetase
   5 amino 1 5 phospho D ribosyl imidazole => 4 Amino 5 hydroxymethyl 2 methylpyrimidine + Glycolaldehyde  (cytosol)

2. Thiamin phosphatase, EC 3.1.3.2
   Thiamin_monophosphate => Thiamin  (cytosol)

3. Thiamine diphosphokinase, EC 2.7.6.2
   Thiamin => Thiamine_diphosphate  (cytosol)
   Genes: THI80

4. Thiaminase, EC 3.5.99.2
   Thiamin => 4 Amino 5 hydroxymethyl 2 methylpyrimidine + 4 Methyl 5 2 hydroxyethyl thiazole  (cytosol)

5. Thiazole phosphate synthesis  xylulose 5 phosphate   yeast specific
   O Acetyl L homoserine + L_Cysteine + Glycine + D Xylulose 5 phosphate => 4_Aminobutanoate + 4 Methyl 5 2 phosphoethyl thiazole + Acetate + CO2 + Pyruvate  (cytosol)

6. Thiazole phosphate synthesis  ribose 5 phosphate   yeast specifc
   O Acetyl L homoserine + L_Cysteine + Glycine + alpha D Ribose 5 phosphate => 4_Aminobutanoate + 4 Methyl 5 2 phosphoethyl thiazole + Acetate + CO2 + Pyruvate  (cytosol)

Subsystem: Thiamine metabolism